480.345 (emmamglass/PATHGENN), a genome-scale metabolic model of Moraxella catarrhalis: subsystems with one or two reactions
The model file names no subsystems; reactions are grouped by the subsystem or pathway that their identifiers have in BiGG, VMH, KEGG or MetaCyc, so a group may be only a fragment of its pathway.
Gene identifiers with a prefix, such as mcs:DR90_986, appear to be sequence matches in KEGG and can belong to other species.

pyruvate fermentation to acetate and lactate I
1. Pyruvate Dehydrogenase, EC 1.2.1.-, 1.2.1.M10, 1.2.4.1
   Pyruvate + NAD + CoA ⇌ NADH + CO2 + Acetyl-CoA  (cytosol)
   Genes: mcs:DR90_986 or lte:JMUB4039_0651 or mct:MCR_0892 or mct:MCR_0073

Lipoic acid metabolism
1. octanoyl-[acp]:protein N6-octanoyltransferase, EC 2.3.1.181
   Apoprotein + Octanoyl-ACP ⇌ Protein N6-(octanoyl)lysine + ACP + H+  (cytosol)
   Genes: mct:MCR_1153

superpathway of seleno-compound metabolism
1. O3-Acetyl-L-serine acetate-lyase (adding hydrogen sulfide), EC 2.5.1.47
   O-Acetyl-L-serine + Selenide ⇌ Selenocysteine + Acetate  (cytosol)
   Genes: pfla:Pflav_073950 or mcs:DR90_135

superpathway of cytosolic glycolysis (plants), pyruvate dehydrogenase and TCA cycle
1. 2-Oxoglutarate dehydrogenase complex, EC 1.2.1.M9, 1.2.4.2, 1.8.1.4
   NAD + CoA + 2-Oxoglutarate ⇌ NADH + CO2 + Succinyl-CoA  (cytosol)
   Genes: lte:JMUB4039_0651 or mct:MCR_0073 or mct:MCR_0071 or mcs:DR90_11

Aminoacyl-tRNA biosynthesis
1. Glu-Trna(Gln):L-Glutamine Amido-Ligase(Adp-Forming), EC 6.3.5.7
   Glu-tRNA(Gln) + H2O + ATP + L-Glutamine ⇌ Gln-tRNA(Gln) + ADP + Phosphate + L-Glutamate + H+  (cytosol)
   Genes: mct:MCR_1589 or mct:MCR_1590 or mct:MCR_1592
2. Asp-tRNA(Asn):L-glutamine amido-ligase (ADP-forming), EC 6.3.5.6
   Asn-tRNA(Asn) + ADP + Phosphate + L-Glutamate + 2 H+ ⇌ Asp-tRNA(Asn) + H2O + ATP + L-Glutamine  (cytosol)
   Genes: mct:MCR_1589 or mct:MCR_1590 or mct:MCR_1592

D-Alanine metabolism
1. ALAR, EC 5.1.1.1
   L-Alanine ⇌ D-Alanine  (cytosol)
   Genes: mcs:DR90_861
2. ALAALAr, EC 6.3.2.4
   ATP + 2 D-Alanine → ADP + Phosphate + H+ + Ala-Ala  (cytosol)
   Genes: mct:MCR_0284

Naphthalene degradation
1. Alcohol:Nad+ Oxidoreductase, EC 1.1.1.1
   (2-Naphthyl)methanol + NAD ⇌ 2-Naphthaldehyde + NADH + H+  (cytosol)
   Genes: bmu:Bmul_5179 or mct:MCR_0444 or ptb:DER53_04130
2. 1-Hydroxymethylnaphthalene:Nad+ Oxidoreductase, EC 1.1.1.1
   1-Naphthalenemethanol + NAD ⇌ 1-Naphthaldehyde + NADH + H+  (cytosol)
   Genes: bmu:Bmul_5179 or mct:MCR_0444 or ptb:DER53_04130

Retinol metabolism
1. Retinol Dehydrogenase, EC 1.1.1.1, 1.1.1.105
   Retinol + NAD ⇌ Retinal + NADH + H+  (cytosol)
   Genes: bmu:Bmul_5179 or mct:MCR_0444 or ptb:DER53_04130

trehalose degradation I (low osmolarity)
1. R06113, EC 3.2.1.122, 3.2.1.93
   H2O + Trehalose 6-phosphate ⇌ beta-D-Glucose + beta-D-Glucose 6-phosphate  (cytosol)
   Genes: elp:P12B_c3817

Synthesis and degradation of ketone bodies
1. Succinyl-Coa:Acetoacetate Coa-Transferase, EC 2.8.3.5
   Acetoacetate + Succinyl-CoA ⇌ Acetoacetyl-CoA + Succinate  (cytosol)
   Genes: mct:MCR_0737 or mct:MCR_0738

molybdenum cofactor biosynthesis
1. ATP:molybdopterin adenylyltransferase, EC 2.7.7.75
   Molybdopterin + ATP ⇌ 5'-O-{[({[(5aR,8R,9aR)-2-amino-4-oxo-6-sulfanyl-7-sulfido-3,5,5a,8,9a,10-hexahydro-4H-pyrano[3,2-g]pteridin-8-yl]methoxy}phosphinato)oxy]phosphinato}adenosine + PPi  (cytosol)
   Genes: bbay:A4V04_07180 or rpne:NCTC8284_03738 or mct:MCR_0760
2. Adenylyl-Molybdopterin:Molybdate Molybdate Transferase (Amp-Forming), EC 2.10.1.1
   Molybdate + H+ + 5'-O-{[({[(5aR,8R,9aR)-2-amino-4-oxo-6-sulfanyl-7-sulfido-3,5,5a,8,9a,10-hexahydro-4H-pyrano[3,2-g]pteridin-8-yl]methoxy}phosphinato)oxy]phosphinato}adenosine ⇌ Mo-molybdopterin + H2O + AMP  (cytosol)
   Genes: mcs:DR90_1185 or aai:AARI_04680 or iva:Isova_2221

Fluorobenzoate degradation
1. 5-fluoromuconolactone lactonohydrolase, EC 3.1.1.45
   5-Fluoromuconolactone + H2O ⇌ F- + 2 H+ + Maleylacetate  (cytosol)
   Genes: xba:C7S18_18470 or nmv:NITMOv2_1414
2. 4-fluoromuconolactone lactonohydrolase, EC 3.1.1.45
   4-Fluoromuconolactone + H2O ⇌ 2 H+ + F- + Maleylacetate  (cytosol)
   Genes: xba:C7S18_18470 or nmv:NITMOv2_1414

Inositol phosphate metabolism
1. 1D-myo-Inositol 1-phosphate phosphohydrolase, EC 3.1.3.25
   Inositol 1-phosphate + H2O → L-Inositol + Phosphate  (cytosol)
   Genes: mcs:DR90_517
2. 1D-myo-Inositol 4-phosphate phosphohydrolase, EC 3.1.3.25
   Inositol 4-phosphate + H2O → Phosphate + L-Inositol  (cytosol)
   Genes: mcs:DR90_517

Streptomycin biosynthesis
1. Myo-Inositol-1(Or 4)-Monophosphatase, EC 3.1.3.25
   Inositol 3-phosphate + H2O → Phosphate + L-Inositol  (cytosol)
   Genes: mcs:DR90_517

cyanate degradation
1. Carbonic acid hydro-lyase, EC 4.2.1.1
   H+ + H2CO3 ⇌ H2O + CO2  (cytosol)
   Genes: mct:MCR_1435 or mct:MCR_0745 or alg:AQULUS_11450

unsaturated, even numbered fatty acid beta-oxidation
1. Atech2, EC 4.2.1.119, 4.2.1.17, 4.2.1.55
   3-Hydroxybutanoyl-CoA ⇌ H2O + Crotonyl-CoA  (cytosol)
   Genes: smic:SmB9_22580 or dex:HWD60_13890 or ecog:FIV45_15430

superpathway of (Kdo)2-lipid A biosynthesis
1. D-Arabinose-5-Phosphate Aldose-Ketose-Isomerase, EC 5.3.1.13
   D-Ribulose5-phosphate ⇌ D-Arabinose5-phosphate  (cytosol)
   Genes: mcs:DR90_971

Galactose metabolism
1. 4-epimerase, EC 5.1.3.2
   UDP-glucose ⇌ UDP-galactose  (cytosol)
   Genes: mcat:MC25239_01716

Carbon fixation in photosynthetic organisms
1. Transketolase, Putative, EC 2.2.1.1
   D-fructose-6-phosphate + Glyceraldehyde3-phosphate ⇌ D-Xylulose5-phosphate + D-Erythrose4-phosphate  (cytosol)
   Genes: mct:MCR_0537
2. Sedoheptulose 1,7-Bisphosphate D-Glyceraldehyde-3-Phosphate-Lyase, EC 4.1.2.-, 4.1.2.13
   Glycerone-phosphate + D-Erythrose4-phosphate ⇌ Sedoheptulose 1,7-bisphosphate  (cytosol)
   Genes: mct:MCR_1028

Biosynthesis of ansamycins
1. 1-deoxy-1-imino-D-erythrose 4-phosphate synthase, EC 2.2.1.1
   Aminofructose 6-phosphate + ribose-5-phosphate ⇌ Iminoerythrose 4-phosphate + Sedoheptulose7-phosphate  (cytosol)
   Genes: mct:MCR_0537

Lysine degradation
1. L-Lysine 2,3-aminomutase, EC 5.4.3.2
   L-Lysine ⇌ L-beta-Lysine  (cytosol)
   Genes: tgr:Tgr7_1231
2. glutarate-semialdehyde:NAD+ oxidoreductase, EC 1.2.1.20
   5-Oxopentanoate + H2O + NAD ⇌ Glutarate + NADH + 2 H+  (cytosol)
   Genes: mcat:MC25239_00801

enterobacterial common antigen biosynthesis
1. Udp-N-Acetyl-D-Glucosamine:Undecaprenyl-Phosphate N-Acetyl-D-Glucosamine Phosphotransferase, EC 2.7.8.33
   UDP-N-acetylglucosamine + Undecaprenylphosphate ⇌ Undecaprenyl diphospho N-acetyl-glucosamine + UMP  (cytosol)
   Genes: gur:Gura_3046

Sphingolipid metabolism
1. Sulfatide sulfohydrolase, EC 3.1.6.1, 3.1.6.8
   Sulfatide + H2O ⇌ Cerebroside + Sulfate + H+  (cytosol)
   Genes: vir:X953_15095

Steroid hormone biosynthesis
1. Estrone 3-sulfate sulfohydrolase, EC 3.1.6.1, 3.1.6.2
   Estrone 3-sulfate + H2O → Estrone + Sulfate + H+  (cytosol)
   Genes: vir:X953_15095

Ascorbate and aldarate metabolism
1. D-Glucuronolactone:NAD+ oxidoreductase, EC 1.2.1.3
   Glucurone + 2 H2O + NAD ⇌ D-Glucarate + NADH + 3 H+  (cytosol)
   Genes: sld:T261_0279

Xylene degradation
1. 4-Methylcatechol:oxygen 2,3-oxidoreductase(decyclizing), EC 1.13.11.2
   4-Methylcatechol + O2 → 2-Hydroxy-5-methyl-cis,cis-muconic semialdehyde + H+  (cytosol)
   Genes: mmai:sS8_2508
2. 3-Methylcatechol:oxygen 2,3-oxidoreductase(decyclizing), EC 1.13.11.2
   O2 + 3-Methylcatechol → 2-Hydroxy-6-oxo-hept-2,4-dienoate + H+  (cytosol)
   Genes: mmai:sS8_2508

Caprolactam degradation
1. epsilon-Caprolactone lactonohydrolase, EC 3.1.1.-, 3.1.1.17
   2-Oxepanone + H2O → 6-Hydroxyhexanoate + H+  (cytosol)
   Genes: lmoi:VV02_16325

Biosynthesis of type II polyketide backbone
1. R09259
   3,5,7,9,11,13,15-Heptaoxo-hexadecanoyl-[acp] ⇌ 7,9,12-Octaketide intermediate 1  (cytosol)
   Genes: mau:Micau_4017

Ethylbenzene degradation
1. R05506, EC 2.3.1.-, 2.3.1.16
   Benzoyl acetyl-CoA + CoA ⇌ Benzoyl-CoA + Acetyl-CoA  (cytosol)
   Genes: mcs:DR90_1803

Butirosin and neomycin biosynthesis
1. FMNH2:NAD+ oxidoreductase, EC 1.5.1.-, 1.5.1.29, 1.5.1.39
   NAD + FMNH2 ⇌ NADH + FMN + H+  (cytosol)
   Genes: lje:BUE77_07800

Kdo transfer to lipid IVA III (Chlamydia)
1. Cmp-3-Deoxy-D-Manno-Oct-2-Ulosonate:(Kdo)2-Lipid Iva 3-Deoxy-D-Manno-Oct-2-Ulosonate Transferase [(2->8) Glycosidic Bond-Forming], EC 2.4.99.14
   CMP-KDO + kdo2-lipid iva ⇌ Kdo3-lipid IVA + CMP + H+  (cytosol)
   Genes: mct:MCR_1375

pyrimidine deoxyribonucleosides salvage
1. Ara-C Kinase, EC 2.7.1.74
   ITP + Deoxycytidine ⇌ H+ + IDP + dCMP  (cytosol)

nitrogen fixation II (flavodoxin)
1. Reduced Flavodoxin:Dinitrogen Oxidoreductase (Atp-Hydrolysing), EC 1.19.6.1
   H2O + ATP + 7 H+ + N2 + 6 Reduced-flavodoxins ⇌ ADP + Phosphate + 2 NH3 + 6 Oxidized-flavodoxins  (cytosol)

pyoverdine I biosynthesis
1. RXN-11126
   2 N5-formyl-N5-hydroxy-L-ornithine + L-Glutamate + L-Lysine + L-Arginine + 2 L-Serine + L-Tyrosine + 2 L-Threonine + L-2,4-Diaminobutyrate ⇌ ferribactin + 12 H2O  (cytosol)
2. rxn42091_c
   11 ATP + L-Glutamate + L-Lysine + L-Arginine + 2 L-Serine + L-Tyrosine + 2 L-Threonine + L-2,4-Diaminobutyrate + 2 N5-formyl-N5-hydroxy-L-ornithine ⇌ H2O + 11 PPi + 11 AMP + 22 H+ + ferribactin  (cytosol)

nitrate reduction I (denitrification)
1. Trans-Rxn0-239.Cp
   Nitrite [extracellular] + Nitrate [extracellular] ⇌ Nitrite [cytosol] + Nitrate [cytosol]

L-lysine biosynthesis I
1. L-Aspartate-4-Semialdehyde Hydro-Lyase (Adding Pyruvate And Cyclizing), EC 4.2.1.52
   Pyruvate + L-Aspartate4-semialdehyde → Dihydrodipicolinate + 2 H2O + H+  (cytosol)

iron reduction and absorption
1. RXN-9458.ce
   2 Fe2+ [extracellular] ⇌ 2 Fe2+ [cytosol]

nitrite-dependent anaerobic methane oxidation
1. R09996
   2 NO ⇌ O2 + N2  (cytosol)